Exchange and demand reactions in Mycobacterium kansasii ATCC 12478
Subsystem of KBase model GCF_000157895.3, a genome-scale metabolic model of Mycobacterium kansasii ATCC 12478. It holds 70 reactions.

Boundary reactions, extracellular space, leaves the system: Arsenate; Gly-Gln; CO2; Gly-Tyr; Butyrate; Gly-Phe; Glycine; L-Serine; Amylotriose; Glycerol-3-phosphate; ala-L-asp-L; BET; Gly-Cys; ala-L-glu-L; D-Alanine; Nitrate; Gly-Leu; GABA; Hg2+; gly-glu-L; met-L-ala-L; Maltose; Nitrite; D-Serine; Ala-His; Acetoacetate; Gly-Met; Cys-Gly; Maltohexaose; Formate; ala-L-Thr-L; H2S2O3; 4-Hydroxy-benzylalcohol; L-Glutamine; Fe(III)dicitrate; Ala-Gln; Cd2+; Arsenite; gly-pro-L; L-alanylglycine; Ala-Leu; gly-asn-L; gly-asp-L; PPi; L-Arabinose; Pb; Citrate; L-Proline.

Boundary reactions, extracellular space, both ways: Fe2+; Co2+; Mg; Zn2+; Mn2+; Cl-; fe3; D-Glucose; NH3; Ni2+; Na+; Phosphate; Ca2+; K+; O2; H+; H2O; Cu2+; Sulfate.

Boundary reactions, cytosol, leaves the system: glycogen(n-1); S-Adenosyl-4-methylthio-2-oxobutanoate; Biomass.